One subsystem of KBase model GCF_000960975.1, a genome-scale metabolic model of Martelella endophytica: 71 reactions and 62 genes.
The model file names no subsystems; reactions are grouped by the subsystem or pathway that their identifiers have in BiGG, VMH, KEGG or MetaCyc, so a group may be only a fragment of its pathway.

1. guanosine-3',5'-bis(diphosphate) 3'-diphosphohydrolase, EC 3.1.7.2
   H2O + Guanosine 3',5'-bis(diphosphate) => PPi + GDP  (cytosol)
   Genes: TM49_RS14410

2. ATP:AMP phosphotransferase, EC 2.7.4.3
   ATP + AMP + H+ <=> 2 ADP  (cytosol)
   Genes: TM49_RS19860

3. (S)(+)-Allantoin racemase, EC 5.1.99.3
   Allantoin <=> (R)-Allantoin  (cytosol)
   Genes: TM49_RS14250

4. AMP phosphoribohydrolase, EC 3.2.2.4
   H2O + AMP <=> ribose-5-phosphate + Adenine  (cytosol)
   Genes: TM49_RS18395

5. Adenine aminohydrolase, EC 3.5.4.2
   H2O + H+ + Adenine => NH3 + HYXN  (cytosol)
   Genes: TM49_RS02590 and TM49_RS06055 and TM49_RS22335 and TM49_RS01070

6. IMP:diphosphate phospho-D-ribosyltransferase, EC 2.4.2.8
   PRPP + HYXN => PPi + H+ + IMP  (cytosol)
   Genes: TM49_RS20395

7. IMP:L-aspartate ligase (GDP-forming), EC 6.3.4.4
   GTP + L-Aspartate + IMP => Phosphate + GDP + 2 H+ + Adenylosuccinate  (cytosol)
   Genes: TM49_RS09130

8. N6-(1,2-dicarboxyethyl)AMP AMP-lyase (fumarate-forming), EC 4.3.2.2
   Adenylosuccinate <=> AMP + Fumarate  (cytosol)
   Genes: TM49_RS14200

9. 1-(5'-Phosphoribosyl)-5-amino-4-(N-succinocarboxamide)-imidazole AMP-lyase, EC 4.3.2.2
   SAICAR <=> H+ + Fumarate + AICAR  (cytosol)
   Genes: TM49_RS14200

10. 10-Formyltetrahydrofolate:5'-phosphoribosyl-5-amino-4-imidazolecarboxamide formyltransferase, EC 2.1.2.3
   10-Formyltetrahydrofolate + AICAR <=> Tetrahydrofolate + FAICAR  (cytosol)
   Genes: TM49_RS20825

11. 10-Formyltetrahydrofolate:5'-phosphoribosylglycinamide formyltransferase, EC 2.1.2.2
   10-Formyltetrahydrofolate + GAR <=> H+ + Tetrahydrofolate + N-Formyl-GAR  (cytosol)
   Genes: TM49_RS10675

12. 5'-Phosphoribosylformylglycinamide:L-glutamine amido-ligase (ADP-forming), EC 6.3.5.3
   H2O + ATP + L-Glutamine + N-Formyl-GAR => ADP + Phosphate + L-Glutamate + H+ + 5'-Phosphoribosylformylglycinamidine  (cytosol)
   Genes: TM49_RS16685 and TM49_RS16680 and TM49_RS13385

13. 2-(Formamido)-N1-(5-phosphoribosyl)acetamidine cyclo-ligase (ADP-forming), EC 6.3.3.1
   ATP + 5'-Phosphoribosylformylglycinamidine <=> ADP + Phosphate + H+ + AIR  (cytosol)
   Genes: TM49_RS10680

14. IMP 1,2-hydrolase (decyclizing), EC 2.1.2.3, 3.5.4.10
   H2O + IMP <=> FAICAR  (cytosol)
   Genes: TM49_RS20825

15. Inosine 5'-monophosphate phosphohydrolase, EC 3.1.3.5, 3.1.3.99
   H2O + IMP => Phosphate + Inosine  (cytosol)
   Genes: TM49_RS00920

16. inosine:phosphate alpha-D-ribosyltransferase, EC 2.4.2.1, 2.4.2.15
   Phosphate + Inosine <=> HYXN + Ribose 1-phosphate  (cytosol)
   Genes: TM49_RS09215

17. hypoxanthine:NAD+ oxidoreductase, EC 1.17.1.4
   H2O + NAD + HYXN <=> NADH + H+ + XAN  (cytosol)
   Genes: TM49_RS03240 or TM49_RS02105 or TM49_RS02100 or TM49_RS02100

18. xanthine:NAD+ oxidoreductase, EC 1.1.1.204, 1.17.1.4
   H2O + NAD + XAN => NADH + H+ + Urate  (cytosol)
   Genes: TM49_RS03240 or (TM49_RS02105 and TM49_RS02100)

19. Xanthosine ribohydrolase, EC 3.2.2.1, 3.2.2.8
   H2O + Xanthosine <=> D-Ribose + XAN  (cytosol)
   Genes: TM49_RS19455 and TM49_RS17600 and TM49_RS06050

20. Adenosine ribohydrolase, EC 3.2.2.1, 3.2.2.7, 3.2.2.8
   H2O + Adenosine <=> D-Ribose + Adenine  (cytosol)
   Genes: TM49_RS19455 and TM49_RS17600 and TM49_RS06050

21. Inosine ribohydrolase, EC 3.2.2.1, 3.2.2.2, 3.2.2.8
   H2O + Inosine <=> D-Ribose + HYXN  (cytosol)
   Genes: TM49_RS19455 and TM49_RS17600 and TM49_RS06050

22. Guanosine ribohydrolase, EC 3.2.2.1, 3.2.2.8
   H2O + Guanosine <=> D-Ribose + Guanine  (cytosol)
   Genes: TM49_RS19455 and TM49_RS17600 and TM49_RS06050

23. guanosine:phosphate alpha-D-ribosyltransferase, EC 2.4.2.1, 2.4.2.15
   Phosphate + Guanosine <=> Guanine + Ribose 1-phosphate  (cytosol)
   Genes: TM49_RS09215

24. GMP:diphosphate 5-phospho-alpha-D-ribosyltransferase, EC 2.4.2.22, 2.4.2.7, 2.4.2.8
   PRPP + Guanine => PPi + H+ + GMP  (cytosol)
   Genes: TM49_RS20395 or TM49_RS19690

25. Guanosine 5'-monophosphate phosphohydrolase, EC 3.1.3.5
   H2O + GMP => Phosphate + Guanosine  (cytosol)
   Genes: TM49_RS00920

26. ATP:GMP phosphotransferase, EC 2.7.4.8
   ATP + H+ + GMP <=> ADP + GDP  (cytosol)
   Genes: TM49_RS06585 and TM49_RS14655

27. Deoxyguanosine:orthophosphate ribosyltransferase, EC 2.4.2.1, 2.4.2.4
   Phosphate + Deoxyguanosine <=> Guanine + deoxyribose-1-phosphate  (cytosol)
   Genes: TM49_RS09215

28. Guanine aminohydrolase, EC 3.5.4.3
   H2O + H+ + Guanine => NH3 + XAN  (cytosol)
   Genes: TM49_RS02120

29. XMP:pyrophosphate phosphoribosyltransferase, EC 2.4.2.22, 2.4.2.8
   PRPP + XAN => PPi + H+ + XMP  (cytosol)
   Genes: TM49_RS20395 or TM49_RS19690

30. Xanthosine-5'-phosphate:L-glutamine amido-ligase (AMP-forming), EC 6.3.5.2
   H2O + ATP + L-Glutamine + XMP => PPi + AMP + L-Glutamate + 3 H+ + GMP  (cytosol)
   Genes: TM49_RS08720

31. Xanthosine 5'-phosphate phosphohydrolase, EC 3.1.3.5
   H2O + XMP => Phosphate + Xanthosine  (cytosol)
   Genes: TM49_RS00920

32. Xanthosine:orthophosphate ribosyltransferase, EC 2.4.2.-, 2.4.2.1
   Phosphate + Xanthosine <=> XAN + Ribose 1-phosphate  (cytosol)
   Genes: TM49_RS09215

33. Adenosine:phosphate alpha-D-ribosyltransferase, EC 2.4.2.1
   Phosphate + Adenosine <=> Adenine + Ribose 1-phosphate  (cytosol)
   Genes: TM49_RS09215

34. AMP:diphosphate phospho-D-ribosyltransferase, EC 2.4.2.7, 2.4.2.8
   PRPP + Adenine => PPi + AMP + H+  (cytosol)
   Genes: TM49_RS10380

35. Deoxyadenosine:orthophosphate ribosyltransferase, EC 2.4.2.1
   Phosphate + Deoxyadenosine <=> Adenine + deoxyribose-1-phosphate  (cytosol)
   Genes: TM49_RS09215

36. Deoxyinosine:orthophosphate ribosyltransferase, EC 2.4.2.1, 2.4.2.4
   Phosphate + Deoxyinosine <=> HYXN + deoxyribose-1-phosphate  (cytosol)
   Genes: TM49_RS09215

37. IMP:NAD+ oxidoreductase, EC 1.1.1.205
   H2O + NAD + IMP <=> NADH + H+ + XMP  (cytosol)
   Genes: TM49_RS20125 and TM49_RS02200

38. 1-(5-Phospho-D-ribosyl)-5-amino-4-imidazolecarboxylate carboxy-lyase, EC 4.1.1.21
   H+ + 5'-Phosphoribosyl-4-carboxy-5-aminoimidazole => CO2 + AIR  (cytosol)
   Genes: (TM49_RS02325 and TM49_RS02320) or TM49_RS02320 or TM49_RS02325

39. 2'-Deoxyguanosine 5'-monophosphate phosphohydrolase, EC 3.1.3.5
   H2O + dGMP => Phosphate + Deoxyguanosine  (cytosol)
   Genes: TM49_RS00920

40. dGTP triphosphohydrolase, EC 3.1.5.1
   H2O + dGTP <=> Deoxyguanosine + Triphosphate  (cytosol)
   Genes: TM49_RS18105

41. 2'-Deoxyguanosine 5'-triphosphate:oxydized-thioredoxin 2'-oxidoreductase, EC 1.17.4.2
   GTP + trdrd => H2O + dGTP + trdox  (cytosol)
   Genes: TM49_RS05225

42. ATP:dGDP phosphotransferase, EC 2.7.4.6
   ATP + dGDP <=> ADP + dGTP  (cytosol)
   Genes: TM49_RS15305

43. Allantoate amidinohydrolase, EC 3.5.3.4
   H2O + Allantoate <=> Urea + Ureidoglycolate  (cytosol)
   Genes: TM49_RS02145

44. Urea amidohydrolase, EC 3.5.1.5
   H2O + 2 H+ + Urea => CO2 + 2 NH3  (cytosol)
   Genes: (TM49_RS00465 and TM49_RS00485 and TM49_RS00475) or (TM49_RS21855 and TM49_RS21850 and TM49_RS00490 and TM49_RS21860)

45. (S)-ureidoglycolate amidohydrolase (decarboxylating), EC 3.5.1.116, 3.5.3.19
   H2O + 2 H+ + Ureidoglycolate => CO2 + 2 NH3 + Glyoxalate  (cytosol)
   Genes: TM49_RS02140

46. (S)-Ureidoglycolate:NADP+ oxidoreductase, EC 1.1.1.154
   NADP + Ureidoglycolate <=> NADPH + H+ + Oxalurate  (cytosol)
   Genes: TM49_RS04075

47. (S)-Ureidoglycolate:NAD+ oxidoreductase, EC 1.1.1.154, 1.1.1.350
   NAD + Ureidoglycolate <=> NADH + H+ + Oxalurate  (cytosol)
   Genes: TM49_RS04075

48. rxn04457
   5-Hydroxy-2-oxo-4-ureido-2,5-dihydro-1H-imidazole-5-carboxylate => CO2 + (R)-Allantoin  (cytosol)

49. 5-phosphoribosylamine:diphosphate phospho-alpha-D-ribosyltransferase (glutamate-amidating), EC 2.4.2.14
   H2O + L-Glutamine + PRPP => PPi + L-Glutamate + H+ + 5-Phosphoribosylamine  (cytosol)
   Genes: TM49_RS14555

50. 5-Phospho-D-ribosylamine:glycine ligase (ADP-forming), EC 6.3.4.13
   ATP + Glycine + 5-Phosphoribosylamine => ADP + Phosphate + H+ + GAR  (cytosol)
   Genes: TM49_RS05505

51. ATP:GDP phosphotransferase, EC 2.7.4.6
   ATP + GDP <=> ADP + GTP  (cytosol)
   Genes: TM49_RS15305

52. Adenosine 5'-monophosphate phosphohydrolase, EC 3.1.3.5
   H2O + AMP => Phosphate + Adenosine  (cytosol)
   Genes: TM49_RS00920

53. Adenosine aminohydrolase, EC 3.5.4.4
   H2O + H+ + Adenosine => NH3 + Inosine  (cytosol)
   Genes: TM49_RS10195

54. ATP:(d)GMP phosphotransferase, EC 2.7.4.12, 2.7.4.8
   ATP + H+ + dGMP <=> ADP + dGDP  (cytosol)
   Genes: TM49_RS06585 and TM49_RS14655

55. 1-(5-Phosphoribosyl)-5-amino-4-carboxyimidazole:L-aspartate ligase (ADP-forming), EC 6.3.2.6
   ATP + L-Aspartate + 5'-Phosphoribosyl-4-carboxy-5-aminoimidazole => ADP + Phosphate + H+ + SAICAR  (cytosol)
   Genes: TM49_RS03010 and TM49_RS16675

56. ATP:IDP phosphotransferase, EC 2.7.4.6
   ATP + IDP <=> ADP + ITP  (cytosol)
   Genes: TM49_RS15305

57. ADPribose ribophosphohydrolase, EC 3.6.1.-, 3.6.1.13, 3.6.1.21
   H2O + ADPribose => AMP + 2 H+ + ribose-5-phosphate  (cytosol)
   Genes: TM49_RS14475

58. 2'-Deoxyadenosine 5'-diphosphate:oxidized-thioredoxin 2'-oxidoreductase, EC 1.17.4.1
   ADP + trdrd => H2O + dADP + trdox  (cytosol)
   Genes: TM49_RS05840 and TM49_RS05835 and TM49_RS05845

59. ATP:dAMP phosphotransferase, EC 2.7.4.11, 2.7.4.3
   ATP + H+ + dAMP <=> ADP + dADP  (cytosol)
   Genes: TM49_RS19860

60. ATP:dADP phosphotransferase, EC 2.7.4.6
   ATP + dADP <=> ADP + dATP  (cytosol)
   Genes: TM49_RS15305

61. ATP:sulfate adenylyltransferase, EC 2.7.7.4
   ATP + Sulfate <=> PPi + APS  (cytosol)
   Genes: TM49_RS16775 or TM49_RS16770

62. ATP:adenylylsulfate 3'-phosphotransferase, EC 2.7.1.25
   ATP + APS <=> ADP + 3-phosphoadenylylsulfate + H+  (cytosol)
   Genes: TM49_RS16770

63. ATP:GTP 3'-diphosphotransferase, EC 2.7.6.5
   ATP + GTP <=> AMP + 2 H+ + Guanosine 5'-triphosphate,3'-diphosphate  (cytosol)
   Genes: TM49_RS14410

64. ATP diphosphate-lyase (cyclizing; 3',5'-cyclic-AMP-forming), EC 4.6.1.1
   ATP => PPi + H+ + cAMP  (cytosol)
   Genes: TM49_RS21360 or TM49_RS21360

65. 2',3'-Cyclic AMP 3'-nucleotidohydrolase, EC 3.1.4.16
   H2O + 2',3'-Cyclic AMP => H+ + 3'-AMP  (cytosol)
   Genes: TM49_RS15195

66. 2',3'-Cyclic GMP 3'-nucleotidohydrolase, EC 3.1.4.16
   H2O + 2',3'-Cyclic GMP => H+ + Gp  (cytosol)
   Genes: TM49_RS15195

67. 2'-Deoxyadenosine 5'-monophosphate phosphohydrolase, EC 3.1.3.5
   H2O + dAMP => Phosphate + Deoxyadenosine  (cytosol)
   Genes: TM49_RS00920

68. Deoxyadenosine aminohydrolase, EC 3.5.4.4
   H2O + H+ + Deoxyadenosine => NH3 + Deoxyinosine  (cytosol)
   Genes: TM49_RS10195

69. 2'-Deoxyguanosine 5'-diphosphate:oxidized-thioredoxin 2'-oxidoreductase, EC 1.17.4.1
   GDP + trdrd => H2O + dGDP + trdox  (cytosol)
   Genes: TM49_RS05840 and TM49_RS05835 and TM49_RS05845

70. ATP:carbamate phosphotransferase, EC 2.7.2.2
   ATP + CO2 + NH3 <=> ADP + 2 H+ + Carbamoylphosphate  (cytosol)
   Genes: TM49_RS07210

71. 2'-Deoxyadenosine 5'-triphosphate:oxydized-thioredoxin 2'-oxidoreductase, EC 1.17.4.2
   ATP + trdrd => H2O + dATP + trdox  (cytosol)
   Genes: TM49_RS05225

Subsystem: Purine metabolism